Nucleotide sugar metabolism in Streptococcus mutans N34
Subsystem of AGORA2 Streptococcus mutans N34, a genome-scale metabolic model of Streptococcus mutans N34, version 2.01. It holds 4 reactions and 8 genes.

reaction | equation | compartment | EC | gene rule | PMID
CDP-3,6-dideoxy-D-glucose 2-epimerase | CDP-3,6-dideoxy-D-glucose <-> CDP-3,6-dideoxy-D-mannose | cytosol | - | SMU66_RS08235 or WP_002284315.1 | -
Glucose-1-Phosphate Thymidylyltransferase | dTTP + D-Glucose 1-phosphate + proton -> dTDP-glucose(2-) + Diphosphate | cytosol | 2.7.7.24 | WP_002284322.1 or SMU66_RS08135 | -
DTDPglucose 4, 6-Dehydratase | dTDP-glucose(2-) -> dTDP-4-dehydro-6-deoxy-alpha-D-glucose(2-) + Water | cytosol | 4.2.1.46 | WP_002279604.1 or SMU66_RS08150 | -
ATP:D-ribose-5-phosphate 1-phosphotransferase | ATP + alpha-D-Ribose 5-phosphate <-> ADP + proton + D-Ribose 1,5-bisphosphate | cytosol | - | I6L88_RS03990 or SMU66_RS03975 | -

Genes: SMU66_RS08235, WP_002284315.1, WP_002284322.1, SMU66_RS08135, I6L88_RS03990, SMU66_RS03975, WP_002279604.1, SMU66_RS08150